One subsystem of Gut microbiome atlas model msp_0098, a genome-scale metabolic model of Parabacteroides gordonii (metagenomic species pangenome msp_0098): 17 reactions.
The model file names no subsystems; reactions are grouped by the subsystem or pathway that their identifiers have in BiGG, VMH, KEGG or MetaCyc, so a group may be only a fragment of its pathway.

1. sn-Glycero-3-phosphocholine glycerophosphohydrolase, EC 3.1.4.2, 3.1.4.46
   H2O + Glycerophosphocholine -> Glycerol-3-phosphate + Choline  (cytosol)

2. sn-Glycerol-3-phosphate:(acceptor) 2-oxidoreductase, EC 1.1.99.5
   FAD + Glycerol-3-phosphate <-> Glycerone-phosphate + FADH2  (cytosol)

3. sn-Glycerol-3-phosphate:NAD+ 2-oxidoreductase, EC 1.1.1.8, 1.1.1.94, 1.1.1.261
   NADH + H+ + Glycerone-phosphate -> NAD + Glycerol-3-phosphate  (cytosol)

4. CTP:sn-glycerol-3-phosphate cytidylyltransferase, EC 2.7.7.39
   CTP + Glycerol-3-phosphate <-> PPi + CDPglycerol  (cytosol)

5. CDPglycerol phosphoglycerohydrolase, EC 3.6.1.16
   H2O + CDPglycerol -> CMP + Glycerol-3-phosphate  (cytosol)

6. sn-Glycerol-3-phosphate:NADP+ 2-oxidoreductase, EC 1.1.1.261, 1.1.1.94
   NADPH + H+ + Glycerone-phosphate -> NADP + Glycerol-3-phosphate  (cytosol)

7. sn-Glycero-3-phosphoethanolamine glycerophosphohydrolase, EC 3.1.4.2, 3.1.4.46
   H2O + Glycerophosphoethanolamine -> Glycerol-3-phosphate + Aminoethanol  (cytosol)

8. CTP:choline-phosphate cytidylyltransferase, EC 2.7.7.15
   CTP + Phosphocholine <-> PPi + CDPcholine  (cytosol)

9. CTP:phosphatidate cytidyltransferase, EC 2.7.7.41
   CTP + 1,2-diacyl-sn-glycerol 3-phosphate <-> PPi + CDP-diacylglycerol  (cytosol)

10. Phosphatidylglycerophosphate phosphohydrolase, EC 3.1.3.27
   H2O + Phosphatidylglycerophosphate -> Phosphate + H+ + Phosphatidylglycerol  (cytosol)

11. cardiolipin synthase, EC 2.7.8.-
   2 Phosphatidylglycerol <-> Glycerol + Cardiolipin  (cytosol)

12. Phsophatidyl-L-serine carboxy-lyase, EC 4.1.1.65
   H+ + ps_BS -> CO2 + Phosphatidylethanolamine  (cytosol)

13. Phosphatidylethanolamine 1-acylhydrolase, EC 3.1.1.32
   H2O + Phosphatidylethanolamine -> Carboxylic acid + H+ + L-1-Lysophosphatidylethanolamine  (cytosol)

14. S-Adenosyl-L-methionine:phosphatidylethanolamine N-methyltransferase, EC 2.1.1.17
   S-Adenosyl-L-methionine + Phosphatidylethanolamine -> S-Adenosyl-homocysteine + H+ + Phosphatidyl-N-methylethanolamine  (cytosol)

15. S-Adenosyl-L-methionine:phosphatidyl-N-methylethanolamine, EC 2.1.1.71
   S-Adenosyl-homocysteine + H+ + Lecithin -> S-Adenosyl-L-methionine + Phosphatidyl-N-dimethylethanolamine  (cytosol)

16. S-Adenosyl-L-methionine:phosphatidyl-N-methylethanolamine, EC 2.1.1.71
   S-Adenosyl-L-methionine + Phosphatidyl-N-methylethanolamine <-> S-Adenosyl-homocysteine + Phosphatidyl-N-dimethylethanolamine  (cytosol)

17. rxn06233, EC 1.1.1.101
   NADPH + H+ + Acylglycerone phosphate -> NADP + 1-Acyl-sn-glycerol 3-phosphate  (cytosol)

Subsystem: Glycerophospholipid metabolism